Pentose and glucuronate interconversions in Lactiplantibacillus plantarum
Subsystem of Lactobacillus plantarum strain FlyG10.1.9 (Tjmoutinho/Lactobacillus), a genome-scale metabolic model of Lactiplantibacillus plantarum. It holds 13 reactions and 19 genes.
The model file names no subsystems; reactions are grouped by the subsystem or pathway that their identifiers have in BiGG, VMH, KEGG or MetaCyc, so a group may be only a fragment of its pathway.

- NAD + Xylitol <=> NADH + H+ + D-Lyxulose in the cytosol. Xylitol:NAD+ 2-oxidoreductase (D-xylulose-forming) (EC 1.1.1.9), encoded by 1590_._616_._peg_._248.
- Xylose <=> D-Lyxulose in the cytosol. D-xylose aldose-ketose-isomerase (EC 5.3.1.5), encoded by 1590_._616_._peg_._3176.
- ATP + D-Ribulose <=> ADP + H+ + D-Ribulose5-phosphate in the cytosol. ATP:D-ribulose 5-phosphotransferase (EC 2.7.1.16, 2.7.1.47), encoded by 1590_._616_._peg_._423 or 1590_._616_._peg_._1645.
- UTP + Glucose-1-phosphate <=> PPi + UDP-glucose in the cytosol. UTP:alpha-D-glucose-1-phosphate uridylyltransferase (EC 2.7.7.9), encoded by 1590_._616_._peg_._3367 or 1590_._616_._peg_._3368.
- H2O + Digalacturonate <=> 2 D-Galacturonate in the cytosol. rxn05122 (EC 3.2.1.67), encoded by 1590_._616_._peg_._1788.
- NAD + 2-keto-3-deoxygluconate <=> NADH + H+ + 2,5-Diketo-3-deoxy-D-gluconate in the cytosol. 2-Dehydro-3-deoxy-D-gluconate:NAD+ 5-oxidoreductase (EC 1.1.1.125, 1.1.1.127), encoded by 1590_._616_._peg_._369 or 1590_._616_._peg_._369.
- ATP + L-Lyxulose <=> ADP + H+ + L-Xylulose 1-phosphate in the cytosol. ATP:L-xylulose 1-phosphotransferase (EC 2.7.1.5), encoded by 1590_._616_._peg_._450.
- L-Xylulose 1-phosphate <=> Glycerone-phosphate + Glycolaldehyde in the cytosol. L-xylulose 1-phosphate glycolaldehyde-lyase (glycerone-phosphate-forming) (EC 4.1.2.19), encoded by 1590_._616_._peg_._2806 or 1590_._616_._peg_._418.
- NADP + L-Lyxitol <=> NADPH + H+ + L-Arabinose in the cytosol. L-Arabitol:NADP+ 1-oxidoreductase (EC 1.1.1.21), encoded by 1590_._616_._peg_._1112 or 1590_._616_._peg_._1623 or 1590_._616_._peg_._3099.
- L-Arabinose <=> L-Ribulose in the cytosol. L-Arabinose aldose-ketose-isomerase (EC 5.3.1.4), encoded by 1590_._616_._peg_._421 or 1590_._616_._peg_._2239.
- ATP + L-Ribulose <=> ADP + H+ + L-ribulose-5-phosphate in the cytosol. ATP:L-ribulose 5-phosphotransferase (EC 2.7.1.16), encoded by 1590_._616_._peg_._423.
- L-ribulose-5-phosphate <=> D-Xylulose5-phosphate in the cytosol. L-ribulose-5-phosphate 4-epimerase (EC 5.1.3.4), encoded by 1590_._616_._peg_._422.
- L-ribulose-5-phosphate <=> L-Xylulose 5-phosphate in the cytosol. L-ribulose-5-phosphate 3-epimerase (EC 5.-.-.-, 5.1.3.1, 5.1.3.22), encoded by 1590_._616_._peg_._3295 or 1590_._616_._peg_._356.